One subsystem of Model Exported from COBRA Toolbox (emilpaulitz/PCM), a genome-scale metabolic model of an organism or community that the file does not name: 3 reactions and 1 gene.

1. UDPG epimerase, EC 5.1.3.2
   UDP-Glucose ⇌ UDP-alpha-D-galactose  (chloroplast)
   Genes: ATAre_1_2G37300

2. UTP:alpha-D-galactose-1-phosphate uridylyltransferase, EC 2.7.7.10, 2.7.7.64
   Uridine triphosphate + alpha-D-Galactose 1-phosphate ⇌ Diphosphate, Pyrophosphate + UDP-alpha-D-galactose + H+, proton  (chloroplast)
   Note: Evidence and GPR from Uniprot or BRENDA

3. ATP:alpha-D-galactose 1-phosphotransferase, EC 2.7.1.6
   Adenosine 5-triphosphate + H+, proton + alpha-D-Galactose ⇌ Adenosine 5-diphosphate + alpha-D-Galactose 1-phosphate  (chloroplast)
   Note: Evidence and GPR from Uniprot or BRENDA

Subsystem: MetaCyc:D-galactose detoxification